EMBL GEMs Nigerium massiliense SIT5: Fatty acid activation
Organism: Nigerium massiliense SIT5
3 reactions and 5 genes.
The model file names no subsystems; reactions are grouped by the subsystem or pathway that their identifiers have in BiGG, VMH, KEGG or MetaCyc, so a group may be only a fragment of its pathway.

- ATP + CoA + Hexadecanoate (n-C16:0) -> AMP + Palmitoyl-CoA (n-C16:0CoA) + Diphosphate in the cytosol. Fatty acid  CoA ligase  hexadecanoate (EC 6.2.1.3), encoded by WP_040158032.1 or WP_040159580.1 or WP_040161384.1 or WP_052462321.1 or WP_082034698.1.
- ATP + CoA + Hexadecenoate (n-C16:1) -> AMP + Hexadecenoyl-CoA (n-C16:1CoA) + Diphosphate in the cytosol. Fatty acid  CoA ligase  hexadecenoate, encoded by WP_040158032.1 or WP_040159580.1 or WP_082034698.1.
- ATP + CoA + Octadecenoate (n-C18:1) -> AMP + Octadecenoyl-CoA (n-C18:1CoA) + Diphosphate in the cytosol. Fatty acid  CoA ligase  octadecenoate, encoded by WP_040158032.1 or WP_040159580.1 or WP_082034698.1.